Phosphate and sulfur in an organism or community that the file does not name
Subsystem of SRR9274701.asm1 (Gibbons-Lab/2021_microbiome_course_data), a genome-scale metabolic model of an organism or community that the file does not name. It holds 3 reactions.
The model file names no subsystems; reactions are grouped by the subsystem or pathway that their identifiers have in BiGG, VMH, KEGG or MetaCyc, so a group may be only a fragment of its pathway.

- Flavin mononucleotide reduced C17H21N4O9P + Hexanesulfonate + O2 -> FMN C17H19N4O9P + H2O + H+ + Hexanal + Sulfite in the cytosol. FMN dependent monooxygenase  hexanesulfonate, no gene assigned.
- 3 H2O + Hydrogen sulfide + 3 NADP+ <-> 5 H+ + 3 NADPH + Sulfite in the cytosol. Sulfite reductase  NADPH2 (EC 1.8.1.2), no gene assigned.
- Flavin mononucleotide reduced C17H21N4O9P + O2 + Taurine -> Aminoacetaldehyde C2H5NO + FMN C17H19N4O9P + H2O + H+ + Sulfite in the cytosol. FMN dependent monooxygenase  taurine, no gene assigned.